Fatty acid biosynthesis in Secundilactobacillus collinoides DSM 20515 = JCM 1123
Subsystem of Lactobacillus collinoides DSM 20515 = JCM 1123 (Tjmoutinho/Lactobacillus), a genome-scale metabolic model of Secundilactobacillus collinoides DSM 20515 = JCM 1123. It holds 19 reactions and 5 genes.
The model file names no subsystems; reactions are grouped by the subsystem or pathway that their identifiers have in BiGG, VMH, KEGG or MetaCyc, so a group may be only a fragment of its pathway.

reaction | equation | compartment | EC | gene rule | PMID
Dodecanoyl-[acyl-carrier protein]:malonyl-CoA C-acyltransferase(decarboxylating, oxoacyl- and enoyl-reducing) | NADH + 2 H+ + (2E)-Dodecenoyl-[acp] → NAD + Dodecanoyl-ACP | cytosol | 1.3.1.9, 2.3.1.86 | 1423733_._3_._peg_._3679 | -
dodecanoyl-[acyl-carrier-protein]:malonyl-[acyl-carrier-protein] C-acyltransferase (decarboxylating) | Dodecanoyl-ACP + Malonyl-acyl-carrierprotein- → CO2 + 3-oxotetradecanoyl-acp + ACP | cytosol | 2.3.1.179, 2.3.1.180, 2.3.1.41 | 1423733_._3_._peg_._23 and 1423733_._3_._peg_._28 | -
[Acyl-carrier-protein] acetyltransferase | CoA + H+ + hexadecanoyl-acp ⇌ Palmitoyl-CoA + ACP | cytosol | - | 1423733_._3_._peg_._26 | -
Malonyl-CoA:[acyl-carrier-protein] S-malonyltransferase | H+ + Malonyl-CoA + ACP ⇌ CoA + Malonyl-acyl-carrierprotein- | cytosol | 2.3.1.39, 2.3.1.85, 2.3.1.86 | 1423733_._3_._peg_._26 | -
butyryl-[acyl-carrier protein]:malonyl-[acyl-carrier-protein] C-acyltransferase (decarboxylating) | Butyryl-ACP + Malonyl-acyl-carrierprotein- → CO2 + 3-Oxohexanoyl-[acp] + ACP | cytosol | 2.3.1.179, 2.3.1.180, 2.3.1.41 | 1423733_._3_._peg_._23 and 1423733_._3_._peg_._28 | -
acetyl-CoA:[acyl-carrier-protein] S-acetyltransferase | Acetyl-CoA + ACP ⇌ CoA + Acetyl-ACP | cytosol | 2.3.1.179, 2.3.1.180, 2.3.1.38 | 1423733_._3_._peg_._23 and 1423733_._3_._peg_._28 | -
Acyl-[acyl-carrier-protein]:malonyl-[acyl-carrier-protein] C-acyltransferase (decarboxylating) | Malonyl-acyl-carrierprotein- + Acetyl-ACP → CO2 + Acetoacetyl-ACP + ACP | cytosol | 2.3.1.179, 2.3.1.180, 2.3.1.41 | 1423733_._3_._peg_._23 and 1423733_._3_._peg_._28 | -
hexanoyl-[acyl-carrier protein]:malonyl-[acyl-carrier-protein] C-acyltransferase (decarboxylating) | H+ + Hexanoyl-ACP + Malonyl-acyl-carrierprotein- → CO2 + 3-oxooctanoyl-acp + ACP | cytosol | 2.3.1.179, 2.3.1.180, 2.3.1.41 | 1423733_._3_._peg_._23 and 1423733_._3_._peg_._28 | -
Decanoyl-[acyl-carrier protein]:malonyl-[acyl-carrier-protein] C-acyltransferase (decarboxylating) | Decanoyl-ACP + Malonyl-acyl-carrierprotein- → CO2 + 3-oxododecanoyl-acp + ACP | cytosol | 2.3.1.179, 2.3.1.180, 2.3.1.41 | 1423733_._3_._peg_._23 and 1423733_._3_._peg_._28 | -
Tetradecanoyl-[acyl-carrier protein]:malonyl-[acyl-carrier-protein] C-acyltransferase (decarboxylating) | Myristoyl-ACP + Malonyl-acyl-carrierprotein- → CO2 + 3-oxohexadecanoyl-acp + ACP | cytosol | 2.3.1.179, 2.3.1.180, 2.3.1.41 | 1423733_._3_._peg_._23 and 1423733_._3_._peg_._28 | -
Octanoyl-[acyl-carrier protein]:malonyl-[acyl-carrier-protein] C-acyltransferase (decarboxylating) | Octanoyl-ACP + Malonyl-acyl-carrierprotein- → CO2 + 3-oxodecanoyl-acp + ACP | cytosol | 2.3.1.179, 2.3.1.180, 2.3.1.41 | 1423733_._3_._peg_._23 and 1423733_._3_._peg_._28 | -
Decanoyl-[acyl-carrier protein]:malonyl-CoA C-acyltransferase(decarboxylating, oxoacyl- and enoyl-reducing) | NADH + 2 H+ + (2E)-Decenoyl-[acp] → NAD + Decanoyl-ACP | cytosol | 1.3.1.9, 2.3.1.86 | 1423733_._3_._peg_._3679 | -
Butyryl-[acyl-carrier protein]:malonyl-CoA C-acyltransferase(decarboxylating, oxoacyl- and enoyl-reducing) | NADH + 2 H+ + But-2-enoyl-[acyl-carrier protein] → NAD + Butyryl-ACP | cytosol | 1.3.1.9, 2.3.1.86 | 1423733_._3_._peg_._3679 | -
rxn07579 | NADH + H+ + (2E)-Octadecenoyl-[acp] ⇌ NAD + Stearoyl-[acyl-carrier protein] | cytosol | 1.3.1.-, 1.3.1.9 | 1423733_._3_._peg_._3679 | -
Octanoyl-[acyl-carrier protein]:malonyl-CoA C-acyltransferase(decarboxylating, oxoacyl- and enoyl-reducing) | NADH + H+ + (2E)-Octenoyl-[acp] → NAD + Octanoyl-ACP | cytosol | 1.3.1.9, 2.3.1.86 | 1423733_._3_._peg_._3679 | -
Palmitate:CoA ligase (AMP-forming) | ATP + CoA + Palmitate → PPi + AMP + H+ + Palmitoyl-CoA | cytosol | 6.2.1.3 | 1423733_._3_._peg_._2283 | -
Hexadecanoyl-[acyl-carrier protein]:malonyl-CoA C-acyltransferase(decarboxylating, oxoacyl- and enoyl-reducing) | NADH + H+ + (2E)-Hexadecenoyl-[acp] → NAD + hexadecanoyl-acp | cytosol | 1.3.1.9, 2.3.1.86 | 1423733_._3_._peg_._3679 | -
Tetradecanoyl-[acyl-carrier protein]:malonyl-CoA C-acyltransferase(decarboxylating, oxoacyl- and enoyl-reducing) | NADH + 2 H+ + (2E)-Tetradecenoyl-[acp] → NAD + Myristoyl-ACP | cytosol | 1.3.1.9, 2.3.1.86 | 1423733_._3_._peg_._3679 | -
Hexanoyl-[acyl-carrier protein]:malonyl-CoA C-acyltransferase(decarboxylating, oxoacyl- and enoyl-reducing) | NADH + H+ + (2E)-Hexenoyl-[acp] → NAD + Hexanoyl-ACP | cytosol | 1.3.1.9, 2.3.1.86 | 1423733_._3_._peg_._3679 | -